bin5.mdl (vicru93/Community-scale-metabolic-modelling-in-AD): Purine metabolism
Organism: an organism or community that the file does not name
33 reactions and 33 genes.
The model file names no subsystems; reactions are grouped by the subsystem or pathway that their identifiers have in BiGG, VMH, KEGG or MetaCyc, so a group may be only a fragment of its pathway.

- Phosphate + Inosine <-> HYXN + Ribose 1-phosphate in the cytosol. inosine:phosphate alpha-D-ribosyltransferase (EC 2.4.2.1, 2.4.2.15), encoded by bin5.fa_assembly.RAST.CDS.123. Rhea 27649; KEGG R01863; MetaNetX MNXR103347.
- PRPP + HYXN -> PPi + H+ + IMP in the cytosol. IMP:diphosphate phospho-D-ribosyltransferase (EC 2.4.2.8), encoded by bin5.fa_assembly.RAST.CDS.133 and bin5.fa_assembly.RAST.CDS.133_mRNA and bin5.fa_assembly.RAST.CDS.839 and bin5.fa_assembly.RAST.CDS.839_mRNA. Rhea 17976, 17975; KEGG R01132; MetaNetX MNXR100752.
- GTP + L-Aspartate + IMP -> Phosphate + GDP + 2 H+ + Adenylosuccinate in the cytosol. IMP:L-aspartate ligase (GDP-forming) (EC 6.3.4.4), encoded by bin5.fa_assembly.RAST.CDS.698 and bin5.fa_assembly.RAST.CDS.698_mRNA. Rhea 15754, 15756; KEGG R01135; MetaNetX MNXR95495, MNXR140004.
- H2O + IMP <-> FAICAR in the cytosol. IMP 1,2-hydrolase (decyclizing) (EC 2.1.2.3, 3.5.4.10), encoded by bin5.fa_assembly.RAST.CDS.1084 and bin5.fa_assembly.RAST.CDS.1084_mRNA. Rhea 18448; KEGG R01127; MetaNetX MNXR100783.
- 10-Formyltetrahydrofolate + AICAR <-> Tetrahydrofolate + FAICAR in the cytosol. 10-Formyltetrahydrofolate:5'-phosphoribosyl-5-amino-4-imidazolecarboxamide formyltransferase (EC 2.1.2.3), encoded by bin5.fa_assembly.RAST.CDS.1085 and bin5.fa_assembly.RAST.CDS.1085_mRNA. Rhea 22195; KEGG R04560; MetaNetX MNXR139287.
- 10-Formyltetrahydrofolate + GAR <-> H+ + Tetrahydrofolate + N-Formyl-GAR in the cytosol. 10-Formyltetrahydrofolate:5'-phosphoribosylglycinamide formyltransferase (EC 2.1.2.2), encoded by bin5.fa_assembly.RAST.CDS.183_mRNA and bin5.fa_assembly.RAST.CDS.183. Rhea 15056; KEGG R04325; MetaNetX MNXR139268.
- H2O + ATP + L-Glutamine + N-Formyl-GAR -> ADP + Phosphate + L-Glutamate + H+ + 5'-Phosphoribosylformylglycinamidine in the cytosol. 5'-Phosphoribosylformylglycinamide:L-glutamine amido-ligase (ADP-forming) (EC 6.3.5.3), encoded by bin5.fa_assembly.RAST.CDS.1241. Rhea 17132; KEGG R04463; MetaNetX MNXR139278, MNXR108904.
- ATP + 5'-Phosphoribosylformylglycinamidine -> ADP + Phosphate + H+ + AIR in the cytosol. 2-(Formamido)-N1-(5-phosphoribosyl)acetamidine cyclo-ligase (ADP-forming) (EC 6.3.3.1), encoded by bin5.fa_assembly.RAST.CDS.182 and bin5.fa_assembly.RAST.CDS.182_mRNA. Rhea 23033, 23035; KEGG R04208; MetaNetX MNXR139261, MNXR108734.
- H2O + NAD + IMP <-> NADH + H+ + XMP in the cytosol. IMP:NAD+ oxidoreductase (EC 1.1.1.205), encoded by bin5.fa_assembly.RAST.CDS.1102. Rhea 11711; KEGG R01130; MetaNetX MNXR138530, MNXR100830.
- ATP + NH3 + XMP -> PPi + AMP + 3 H+ + GMP in the cytosol. Xanthosine-5'-phosphate:ammonia ligase (AMP-forming) (EC 6.3.5.2, 6.3.4.1), no gene assigned. Rhea 18302, 18304; KEGG R01230; MetaNetX MNXR138485, MNXR100383.
- ATP + H+ + GMP <-> ADP + GDP in the cytosol. ATP:GMP phosphotransferase (EC 2.7.4.8), encoded by bin5.fa_assembly.RAST.CDS.1268_mRNA and bin5.fa_assembly.RAST.CDS.1268. Rhea 20783; KEGG R00332; MetaNetX MNXR100144.
- Phosphate + Deoxyinosine <-> HYXN + deoxyribose-1-phosphate in the cytosol. Deoxyinosine:orthophosphate ribosyltransferase (EC 2.4.2.4, 2.4.2.1), encoded by bin5.fa_assembly.RAST.CDS.123. Rhea 27753; KEGG R02748; MetaNetX MNXR103348, MNXR138730.
- Phosphate + Deoxyadenosine <-> Adenine + deoxyribose-1-phosphate in the cytosol. Deoxyadenosine:orthophosphate ribosyltransferase (EC 2.4.2.1), encoded by bin5.fa_assembly.RAST.CDS.123. Rhea 27745; KEGG R02557; MetaNetX MNXR138728, MNXR103344.
- Phosphate + Adenosine <-> Adenine + Ribose 1-phosphate in the cytosol. Adenosine:phosphate alpha-D-ribosyltransferase (EC 2.4.2.1), encoded by bin5.fa_assembly.RAST.CDS.123. Rhea 27645; KEGG R01561; MetaNetX MNXR103343.
- ribose-5-phosphate + Adenine -> H2O + AMP in the cytosol. AMP phosphoribohydrolase (EC 3.2.2.4), no gene assigned. Rhea 20132, 20130; KEGG R00182; MetaNetX MNXR106425.
- Phosphate + Guanosine <-> Guanine + Ribose 1-phosphate in the cytosol. guanosine:phosphate alpha-D-ribosyltransferase (EC 2.4.2.1, 2.4.2.15), encoded by bin5.fa_assembly.RAST.CDS.123. Rhea 13236; KEGG R02147; MetaNetX MNXR103345.
- PRPP + Guanine -> PPi + H+ + GMP in the cytosol. GMP:diphosphate 5-phospho-alpha-D-ribosyltransferase (EC 2.4.2.8, 2.4.2.22, 2.4.2.7), encoded by bin5.fa_assembly.RAST.CDS.133 and bin5.fa_assembly.RAST.CDS.133_mRNA and bin5.fa_assembly.RAST.CDS.839 and bin5.fa_assembly.RAST.CDS.839_mRNA. Rhea 25427; KEGG R01229; MetaNetX MNXR100409.
- Phosphate + Deoxyguanosine <-> Guanine + deoxyribose-1-phosphate in the cytosol. Deoxyguanosine:orthophosphate ribosyltransferase (EC 2.4.2.4, 2.4.2.1), encoded by bin5.fa_assembly.RAST.CDS.123. Rhea 27741; KEGG R01969; MetaNetX MNXR138729, MNXR103346.
- Phosphate + Xanthosine <-> XAN + Ribose 1-phosphate in the cytosol. Xanthosine:orthophosphate ribosyltransferase (EC 2.4.2.-, 2.4.2.1), encoded by bin5.fa_assembly.RAST.CDS.123. Rhea 27641, 27639; KEGG R02297; MetaNetX MNXR103349.
- H2O + Guanosine 3',5'-bis(diphosphate) -> PPi + GDP in the cytosol. guanosine-3',5'-bis(diphosphate) 3'-diphosphohydrolase (EC 3.1.7.2), encoded by bin5.fa_assembly.RAST.CDS.318. Rhea 14256, 14254; KEGG R00336; MetaNetX MNXR103109.
- ATP + AMP + H+ <-> 2 ADP in the cytosol. ATP:AMP phosphotransferase (EC 2.7.4.3), encoded by bin5.fa_assembly.RAST.CDS.556 and bin5.fa_assembly.RAST.CDS.946_mRNA and bin5.fa_assembly.RAST.CDS.946 and bin5.fa_assembly.RAST.CDS.556_mRNA. Rhea 12976; KEGG R00127; MetaNetX MNXR95450.
- H2O + L-Glutamine + PRPP -> PPi + L-Glutamate + H+ + 5-Phosphoribosylamine in the cytosol. 5-phosphoribosylamine:diphosphate phospho-alpha-D-ribosyltransferase (glutamate-amidating) (EC 2.4.2.14), encoded by bin5.fa_assembly.RAST.CDS.1187 and bin5.fa_assembly.RAST.CDS.1187_mRNA. Rhea 14908; KEGG R01072; MetaNetX MNXR100287.
- ATP + Glycine + 5-Phosphoribosylamine -> ADP + Phosphate + H+ + GAR in the cytosol. 5-Phospho-D-ribosylamine:glycine ligase (ADP-forming) (EC 6.3.4.13), encoded by bin5.fa_assembly.RAST.CDS.184 and bin5.fa_assembly.RAST.CDS.184_mRNA. Rhea 17456; KEGG R04144; MetaNetX MNXR103139.
- ATP + H+ + dGMP <-> ADP + dGDP in the cytosol. ATP:(d)GMP phosphotransferase (EC 2.7.4.12, 2.7.4.8), encoded by bin5.fa_assembly.RAST.CDS.1268_mRNA and bin5.fa_assembly.RAST.CDS.1268. Rhea 12698, 12700; KEGG R02090; MetaNetX MNXR97320.
- 5-phosphoribosyl-5-carboxyaminoimidazole <-> 5'-Phosphoribosyl-4-carboxy-5-aminoimidazole in the cytosol. 5-carboxyamino-1-(5-phospho-D-ribosyl)imidazole carboxymutase (EC 5.4.99.18), encoded by bin5.fa_assembly.RAST.CDS.1188_mRNA and bin5.fa_assembly.RAST.CDS.1188. Rhea 13196, 13194; KEGG R07405; MetaNetX MNXR95645.
- H2O + ADPribose -> AMP + 2 H+ + ribose-5-phosphate in the cytosol. ADPribose ribophosphohydrolase (EC 3.6.1.53, 3.6.1.13, 3.6.1.21, 3.6.1.-), encoded by bin5.fa_assembly.RAST.CDS.483_mRNA and bin5.fa_assembly.RAST.CDS.483. Rhea 10415, 10413; KEGG R01054; MetaNetX MNXR106807.
- ATP + GTP -> AMP + 2 H+ + Guanosine 5'-triphosphate,3'-diphosphate in the cytosol. ATP:GTP 3'-diphosphotransferase (EC 2.7.6.5), encoded by bin5.fa_assembly.RAST.CDS.318. Rhea 22091, 22089; KEGG R00429; MetaNetX MNXR100457.
- ATP + H+ + dAMP <-> ADP + dADP in the cytosol. ATP:dAMP phosphotransferase (EC 2.7.4.11, 2.7.4.3), encoded by bin5.fa_assembly.RAST.CDS.556 and bin5.fa_assembly.RAST.CDS.946_mRNA and bin5.fa_assembly.RAST.CDS.946 and bin5.fa_assembly.RAST.CDS.556_mRNA. Rhea 23103; KEGG R01547; MetaNetX MNXR96117.
- GDP + trdrd -> H2O + dGDP + trdox in the cytosol. 2'-Deoxyguanosine 5'-diphosphate:oxidized-thioredoxin 2'-oxidoreductase (EC 1.17.4.1), encoded by bin5.fa_assembly.RAST.CDS.1047. Rhea 28033, 28032; KEGG R02019; MetaNetX MNXR104062.
- 5-Hydroxy-2-oxo-4-ureido-2,5-dihydro-1H-imidazole-5-carboxylate -> CO2 + (R)-Allantoin in the cytosol. rxn04457, no gene assigned. KEGG R06605; MetaNetX MNXR110387.
- ATP + H2O -> ADP + Phosphate + H+ in the cytosol. ATP hydrolysis (EC 3.6.4.3, 3.6.3.40, 3.6.3.25, 3.6.4.13, 3.6.3.30, 3.6.3.27, 3.6.3.28, 3.6.3.39, 3.6.3.6, 3.6.3.37, 3.6.3.26, 3.6.3.51, 3.6.3.50, 3.6.3.14, 3.6.4.4, 3.6.3.20, 3.6.3.12, 3.6.3.38, 3.6.3.33, 3.6.4.1, 3.6.3.24, 3.6.3.36, 3.6.3.19, 3.6.1.8, 3.6.3.35, 3.6.4.11, 3.6.4.10, 3.6.3.3, 3.6.4.6, 3.6.4.7, 3.6.4.8, 3.6.4.12, 3.6.3.23, 3.6.3.34, 3.6.3.54, 3.6.3.53, 3.6.3.42, 3.6.3.44, 3.6.3.7, 3.6.3.18, 3.6.3.16, 3.6.3.8, 3.6.3.32, 3.6.3.29, 3.6.3.49, 3.6.3.15, 3.6.4.9, 3.6.3.9, 3.6.3.43, 3.6.1.15, 3.6.3.47, 3.6.3.2, 3.6.3.31, 3.6.4.5, 3.6.3.4, 3.6.3.55, 3.6.3.17, 3.6.3.22, 3.6.3.48, 3.6.3.11, 3.6.3.52, 3.6.1.5, 3.6.3.21, 3.6.3.1, 3.6.3.10, 3.6.3.41, 3.6.1.3, 3.6.4.2, 3.6.3.5, 3.6.3.46), no gene assigned. Rhea 14676, 14736; KEGG R00086, R10531; MetaNetX MNXR104732, MNXR113862.
- H2O + dGMP -> Phosphate + Deoxyguanosine in the cytosol. 2'-Deoxyguanosine 5'-monophosphate phosphohydrolase (EC 3.1.3.5), no gene assigned. Rhea 29382; KEGG R01968; MetaNetX MNXR102038.
- ATP + GDP -> ADP + GTP in the cytosol. ATP:GDP phosphotransferase (EC 2.7.4.6), no gene assigned. Rhea 27687, 27689; KEGG R00330; MetaNetX MNXR96119.